153 (SBRG/bigg_models): Lipopolysaccharide Biosynthesis / Recycling
Organism: an organism or community that the file does not name
56 reactions and 43 genes.

reaction | equation | compartment | EC | gene rule | PMID
COLIPAabcpp: Core oligosaccharide lipid A transport via ABC system (periplasm) | core oligosaccharide lipid A [cytosol] + ATP [cytosol] + H2O [cytosol] -> H+ [cytosol] + ADP [cytosol] + core oligosaccharide lipid A [periplasm] + Phosphate [cytosol] | several | - | ETEC_0982 | -
COLIPAKpp: Lipid A core kinase (periplasm) | core oligosaccharide lipid A + Undecaprenyl diphosphate -> core oligosaccharide lipid A diphosphate + Undecaprenyl phosphate | periplasm | - | ETEC_2311 | -
COLIPAPabctex: Core oligosaccharide lipid A diphosphate transport via ABC system (periplasm to extracellular) | core oligosaccharide lipid A diphosphate [periplasm] + ATP [cytosol] + H2O [cytosol] -> ADP [cytosol] + core oligosaccharide lipid A diphosphate [extracellular] + H+ [cytosol] + Phosphate [cytosol] | several | - | ETEC_3465 and ETEC_3466 and ETEC_3464 and ETEC_4607 and ETEC_4608 | -
UDCPPtppi: Undecaprenyl phosphate transport (cytoplasm to periplasm) | Undecaprenyl phosphate [periplasm] -> Undecaprenyl phosphate [cytosol] | several | - | - | -
UPLA4FNT: Undecaprenyl phosphate-L-Ara4FN transferase | Undecaprenyl phosphate + uridine 5''-diphospho-{beta}-4-deoxy-4-formamido-L-arabinose -> UDP + undecaprenyl phosphate-4-amino-4-formyl-L-arabinose | cytosol | - | ETEC_2388 | -
UPLA4FNF: Undecaprenyl phosphate-L-Ara4FN formylase | H2O + undecaprenyl phosphate-4-amino-4-formyl-L-arabinose -> Formate + undecaprenyl phosphate-4-amino-4-deoxy-L-arabinose | cytosol | - | ETEC_2390 | -
ULA4Ntppi: Transport (cytoplasm to periplasm) | undecaprenyl phosphate-4-amino-4-deoxy-L-arabinose [cytosol] -> undecaprenyl phosphate-4-amino-4-deoxy-L-arabinose [periplasm] | several | - | ETEC_2392 and ETEC_2393 | -
LA4NTpp | core oligosaccharide lipid A + undecaprenyl phosphate-4-amino-4-deoxy-L-arabinose -> Undecaprenyl phosphate + 4-Amino-4-deoxy-L-arabinose modified core oligosaccharide lipid A | periplasm | - | ETEC_2391 | -
ACOLIPAabctex: Arabinose modified core oligosaccharide lipid A transport via ABC system (periplasm to extracellular) | 4-Amino-4-deoxy-L-arabinose modified core oligosaccharide lipid A [periplasm] + ATP [cytosol] + H2O [cytosol] -> 4-Amino-4-deoxy-L-arabinose modified core oligosaccharide lipid A [extracellular] + Phosphate [cytosol] + H+ [cytosol] + ADP [cytosol] | several | - | ETEC_3465 and ETEC_3466 and ETEC_3464 and ETEC_4607 and ETEC_4608 | -
COLIPAabctex: Core oligosaccharide lipid A transport via ABC system (periplasm to extracellular) | core oligosaccharide lipid A [periplasm] + ATP [cytosol] + H2O [cytosol] -> ADP [cytosol] + core oligosaccharide lipid A [extracellular] + H+ [cytosol] + Phosphate [cytosol] | several | - | ETEC_3465 and ETEC_3466 and ETEC_3464 and ETEC_4607 and ETEC_4608 | -
LIPAHT2ex: Core oligosaccharide lipid A:hexadecanoate transferase (n-C16:0) (extracellular membrane) | core oligosaccharide lipid A + Hexadecanoate (n-C16:0) + H+ -> hepta-acylated core oligosaccharide lipid A (E. coli) + H2O | extracellular | - | ETEC_0651 | -
ECA4COLIPAabctex: Enterobacterial common antigen (x4) core oligosaccharide lipid A transport via ABC system (periplasm to extracellular) | (enterobacterial common antigen)x4 core oligosaccharide lipid A [periplasm] + ATP [cytosol] + H2O [cytosol] -> (enterobacterial common antigen)x4 core oligosaccharide lipid A [extracellular] + H+ [cytosol] + ADP [cytosol] + Phosphate [cytosol] | several | - | ETEC_3465 and ETEC_3466 and ETEC_3464 and ETEC_4607 and ETEC_4608 | -
ECAtpp: Enterobacterial common antigen transferase (flippase, cytoplasm to periplasm) | Undecaprenyl-diphospho N-acetylglucosamine-N-acetylmannosaminuronate-N-acetamido-4,6-dideoxy-D-galactose [cytosol] -> Undecaprenyl-diphospho N-acetylglucosamine-N-acetylmannosaminuronate-N-acetamido-4,6-dideoxy-D-galactose [periplasm] | several | - | ETEC_4074 | -
ECAP1pp: Enterobacterial common antigen polymerase (periplasm) | 2 Undecaprenyl-diphospho N-acetylglucosamine-N-acetylmannosaminuronate-N-acetamido-4,6-dideoxy-D-galactose -> H+ + (enterobacterial common antigen)x2 undecaprenyl-diphosphate + Undecaprenyl diphosphate | periplasm | - | ETEC_4076 and ETEC_4067 | -
ECAP2pp: Enterobacterial common antigen polymerase (periplasm) | (enterobacterial common antigen)x2 undecaprenyl-diphosphate + Undecaprenyl-diphospho N-acetylglucosamine-N-acetylmannosaminuronate-N-acetamido-4,6-dideoxy-D-galactose -> H+ + Undecaprenyl diphosphate + (enterobacterial common antigen)x3 undecaprenyl-diphosphate | periplasm | - | ETEC_4076 and ETEC_4067 | -
ECAP3pp: Enterobacterial common antigen polymerase (periplasm) | Undecaprenyl-diphospho N-acetylglucosamine-N-acetylmannosaminuronate-N-acetamido-4,6-dideoxy-D-galactose + (enterobacterial common antigen)x3 undecaprenyl-diphosphate -> H+ + Undecaprenyl diphosphate + (enterobacterial common antigen)x4 undecaprenyl-diphosphate | periplasm | - | ETEC_4076 and ETEC_4067 | -
GLCTR1: Glucosyltransferase I (LPS core synthesis) | inner core oligosaccharide lipid A (E coli) + UDPglucose -> UDP + glucosyl-inner core oligosaccharide lipid A + H+ | cytosol | - | ETEC_3872 | -
K2L4Aabctex: KDO(2)-lipid IV A transport via ABC system (periplasm to extracellular) | ATP [cytosol] + KDO(2)-lipid IV(A) [periplasm] + H2O [cytosol] -> ADP [cytosol] + KDO(2)-lipid IV(A) [extracellular] + H+ [cytosol] + Phosphate [cytosol] | several | - | ETEC_3465 and ETEC_3466 and ETEC_3464 and ETEC_4607 and ETEC_4608 | -
KDOPS: 3-deoxy -D-manno-octulosonic -acid 8-phosphate synthase | Phosphoenolpyruvate + D-Arabinose 5-phosphate + H2O -> Phosphate + 3-Deoxy-D-manno-octulosonate 8-phosphate | cytosol | 2.5.1.55 | ETEC_1319 | -
KDOPP: 3-deoxy-manno-octulosonate-8-phosphatase | H2O + 3-Deoxy-D-manno-octulosonate 8-phosphate -> 3-Deoxy-D-manno-2-octulosonate + Phosphate | cytosol | 3.1.3.45 | ETEC_3463 | -
KDOCT2: 3-deoxy-manno-octulosonate cytidylyltransferase | 3-Deoxy-D-manno-2-octulosonate + CTP -> Diphosphate + CMP-3-deoxy-D-manno-octulosonate | cytosol | 2.7.7.38 | ETEC_0986 | -
MOAT: 3-deoxy-D-manno-octulosonic acid transferase | CMP-3-deoxy-D-manno-octulosonate + 2,3,2'3'-Tetrakis(beta-hydroxymyristoyl)-D-glucosaminyl-1,6-beta-D-glucosamine 1,4'-bisphosphate -> CMP + H+ + KDO-lipid IV(A) | cytosol | 2.4.99.12 | ETEC_3874 | -
MOAT2: 3-deoxy-D-manno-octulosonic acid transferase | KDO-lipid IV(A) + CMP-3-deoxy-D-manno-octulosonate -> CMP + H+ + KDO(2)-lipid IV(A) | cytosol | 2.4.99.13 | ETEC_3874 | -
EDTXS1: Endotoxin Synthesis (lauroyl transferase) | Dodecanoyl-ACP (n-C12:0ACP) + KDO(2)-lipid IV(A) -> KDO(2)-lipid IV(A) with laurate + acyl carrier protein | cytosol | 2.3.1.241 | ETEC_1118 | -
UAGAAT: UDP-N-acetylglucosamine acyltransferase | (R)-3-Hydroxytetradecanoyl-[acyl-carrier protein] + UDP-N-acetyl-D-glucosamine <-> UDP-3-O-(3-hydroxytetradecanoyl)-N-acetylglucosamine + acyl carrier protein | cytosol | 2.3.1.129 | ETEC_1159 and ETEC_0176 | -
UHGADA: UDP-3-O-acetylglucosamine deacetylase | UDP-3-O-(3-hydroxytetradecanoyl)-N-acetylglucosamine + H2O -> UDP-3-O-(3-hydroxytetradecanoyl)-D-glucosamine + Acetate | cytosol | 3.5.1.108 | ETEC_0094 | -
U23GAAT: UDP-3-O-(3-hydroxymyristoyl)glucosamine acyltransferase | (R)-3-Hydroxytetradecanoyl-[acyl-carrier protein] + UDP-3-O-(3-hydroxytetradecanoyl)-D-glucosamine -> H+ + UDP-2,3-bis(3-hydroxytetradecanoyl)glucosamine + acyl carrier protein | cytosol | 2.3.1.191 | ETEC_0174 | -
LPADSS: Lipid A disaccaride synthase | UDP-2,3-bis(3-hydroxytetradecanoyl)glucosamine + 2,3-Bis(3-hydroxytetradecanoyl)-beta-D-glucosaminyl 1-phosphate -> H+ + UDP + Lipid A Disaccharide | cytosol | 2.4.1.182 | ETEC_0177 | -
TDSK: Tetraacyldisaccharide 4'kinase | ATP + Lipid A Disaccharide -> 2,3,2'3'-Tetrakis(beta-hydroxymyristoyl)-D-glucosaminyl-1,6-beta-D-glucosamine 1,4'-bisphosphate + H+ + ADP | cytosol | 2.7.1.130 | ETEC_0983 | -
USHD: UDP-sugar hydrolase | H2O + UDP-2,3-bis(3-hydroxytetradecanoyl)glucosamine -> 2 H+ + UMP + 2,3-Bis(3-hydroxytetradecanoyl)-beta-D-glucosaminyl 1-phosphate | cytosol | 3.6.1.54 | ETEC_0576 | -
EDTXS2: Endotoxin Synthesis (myristoyl transferase) | Myristoyl-ACP (n-C14:0ACP) + KDO(2)-lipid IV(A) with laurate -> KDO(2)-lipid (A) + acyl carrier protein | cytosol | 2.3.1.243 | ETEC_1888 | -
HEPT1: Heptosyltransferase I (LPS core synthesis) | ADP-L-glycero-D-manno-heptose + KDO(2)-lipid (A) -> H+ + ADP + heptosyl-kdo2-lipidA | cytosol | 2.4 | ETEC_3864 | -
HEPT2: Heptosyltransferase II (LPS core synthesis) | heptosyl-kdo2-lipidA + ADP-L-glycero-D-manno-heptose -> H+ + heptosyl-heptosyl-kdo2-lipidA + ADP | cytosol | 2 | ETEC_3863 | -
HEPK1: LPS heptose kinase I (LPS core synthesis) | ATP + heptosyl-heptosyl-kdo2-lipidA -> H+ + ADP + phospho-heptosyl-heptosyl-kdo2-lipidA | cytosol | - | ETEC_3871 | -
HEPT3: Heptosyltransferase III (LPS core synthesis) | ADP-L-glycero-D-manno-heptose + phospho-heptosyl-heptosyl-kdo2-lipidA -> H+ + heptosyl-phospho-heptosyl-heptosyl-kdo2-lipidA + ADP | cytosol | - | ETEC_3873 | -
LIPAabcpp: Lipid A transport via ABC system (periplasm) | ATP [cytosol] + KDO(2)-lipid (A) [cytosol] + H2O [cytosol] -> Phosphate [cytosol] + H+ [cytosol] + KDO(2)-lipid (A) [periplasm] + ADP [cytosol] | several | - | ETEC_0982 | -
LIPAabctex: Lipid A transport via ABC system (periplasm to extracellular) | ATP [cytosol] + H2O [cytosol] + KDO(2)-lipid (A) [periplasm] -> H+ [cytosol] + ADP [cytosol] + KDO(2)-lipid (A) [extracellular] + Phosphate [cytosol] | several | - | ETEC_3465 and ETEC_3466 and ETEC_3464 and ETEC_4607 and ETEC_4608 | -
LIPAHTex: Lipid A:hexadecanoate transferase (n-C16:0) (extracellular membrane) | KDO(2)-lipid (A) + H+ + Hexadecanoate (n-C16:0) -> hepta-acylated KDO(2)-lipid (A) + H2O | extracellular | - | ETEC_0651 | -
PETNT161pp: Phosphoethanolamine transferase (c-C16:1) | phosphatidylethanolamine (dihexadec-9enoyl, n-C16:1) + KDO(2)-lipid (A) -> 1,2-Diacyl-sn-glycerol (dihexadec-9-enoyl, n-C16:1) + phosphoethanolamine KDO(2)-lipid (A) | periplasm | - | ETEC_3790 | -
ENLIPAabctex: Phosphoethanolamine lipid A transport via ABC system (periplasm to extracellular) | phosphoethanolamine KDO(2)-lipid (A) [periplasm] + ATP [cytosol] + H2O [cytosol] -> Phosphate [cytosol] + phosphoethanolamine KDO(2)-lipid (A) [extracellular] + H+ [cytosol] + ADP [cytosol] | several | - | ETEC_3465 and ETEC_3466 and ETEC_3464 and ETEC_4607 and ETEC_4608 | -
PETNT181pp: Phosphoethanolamine transferase (c-C16:1) | phosphatidylethanolamine (dioctadec-11-enoyl, n-C18:1) + KDO(2)-lipid (A) -> phosphoethanolamine KDO(2)-lipid (A) + 1,2-Diacyl-sn-glycerol (dioctadec-11-enoyl, n-C18:1) | periplasm | - | ETEC_3790 | -
EDTXS3: Endotoxin Synthesis (palmitoleoyl ACP) | cis-hexadec-9-enoyl-[acyl-carrier protein] (n-C16:1) + KDO(2)-lipid IV(A) -> acyl carrier protein + KDO(2)-lipid IV(A) with palmitoleoyl | cytosol | - | ETEC_2497 | -
EDTXS4: Endotoxin Synthesis (myristoyl transferase) | KDO(2)-lipid IV(A) with palmitoleoyl + Myristoyl-ACP (n-C14:0ACP) -> cold adapted KDO(2)-lipid (A) + acyl carrier protein | cytosol | - | ETEC_1888 | -
LIPACabcpp: Lipid (cold) A transport via ABC system (periplasm) | cold adapted KDO(2)-lipid (A) [cytosol] + ATP [cytosol] + H2O [cytosol] -> H+ [cytosol] + cold adapted KDO(2)-lipid (A) [periplasm] + Phosphate [cytosol] + ADP [cytosol] | several | - | ETEC_0982 | -
CLIPAabctex: Cold lipid A transport via ABC system (periplasm to extracellular) | ATP [cytosol] + H2O [cytosol] + cold adapted KDO(2)-lipid (A) [periplasm] -> cold adapted KDO(2)-lipid (A) [extracellular] + Phosphate [cytosol] + H+ [cytosol] + ADP [cytosol] | several | - | ETEC_3465 and ETEC_3466 and ETEC_3464 and ETEC_4607 and ETEC_4608 | -
O16A4COLIPAabctex: O16 antigen (x4) core oligosaccharide lipid A transport via ABC system (periplasm to extracellular) | (O16 antigen)x4 core oligosaccharide lipid A [periplasm] + ATP [cytosol] + H2O [cytosol] -> H+ [cytosol] + ADP [cytosol] + (O16 antigen)x4 core oligosaccharide lipid A [extracellular] + Phosphate [cytosol] | several | - | ETEC_3465 and ETEC_3466 and ETEC_3464 and ETEC_4607 and ETEC_4608 | -
O16AT: Rhamanosyl-N-acetylglucosamyl-undecaprenyl diphosphate O-acetyltransferase (LPS O16 antigen biosynthesis) | Acetyl-CoA + rhamanosyl-N-acetylglucosamyl-undecaprenyl diphosphate -> CoA + O-acetyl-rhamanosyl-N-acetylglucosamyl-undecaprenyl diphosphate | cytosol | - | wbbJ | -
O16GLCT2: Glucosyltransferase II (LPS O16 antigen biosynthesis) | UDPglucose + galactofuranosyl-glucosyl-O-acetyl-rhamanosyl-N-acetylglucosamyl-undecaprenyl diphosphate -> UDP + H+ + O16 antigen undecaprenyl diphosphate | cytosol | - | - | -
S7PI: Sedoheptulose 7-phosphate isomerase | Sedoheptulose 7-phosphate -> D-Glycero-D-manno-heptose 7-phosphate | cytosol | 5.3.1.28 | ETEC_0247 | -
GMHEPK: D-glycero-D-manno-heptose 7-phosphate kinase | D-Glycero-D-manno-heptose 7-phosphate + ATP -> H+ + ADP + D-Glycero-D-manno-heptose 1,7-bisphosphate | cytosol | - | ETEC_3323 | -
GMHEPPA: D-glycero-D-manno-heptose 1,7-bisphosphate phosphatase | D-Glycero-D-manno-heptose 1,7-bisphosphate + H2O -> D-Glycero-D-manno-heptose 1-phosphate + Phosphate | cytosol | - | ETEC_0196 | -
GMHEPAT: D-glycero-D-manno-hepose 1-phosphate adenyltransferase | D-Glycero-D-manno-heptose 1-phosphate + H+ + ATP -> ADP-D-glycero-D-manno-heptose + Diphosphate | cytosol | 2.7.7.70 | ETEC_3323 | -
AGMHE: ADP-D-glycero-D-manno-heptose epimerase | ADP-D-glycero-D-manno-heptose -> ADP-L-glycero-D-manno-heptose | cytosol | 5.1.3.20 | ETEC_3862 | -
UDPGDC: UDP-glucuronate C-4'' decarboxylase | NAD+ + UDP-D-glucuronate -> CO2 + UDP-4-keto-pyranose + NADH | cytosol | 1.1.1.305 | ETEC_2389 | -
UDPKAAT: UDP-4''-ketopentose:UDP-4-amino-4-deoxy-L-arabinose aminotransferase | UDP-4-keto-pyranose + L-Glutamate <-> 2-Oxoglutarate + uridine 5''-diphospho-{beta}-4-deoxy-4-amino-L-arabinose | cytosol | 2.6.1.87 | ETEC_2387 | -
ULA4NFT: UDP-L-Ara4N formyltransferase | uridine 5''-diphospho-{beta}-4-deoxy-4-amino-L-arabinose + 10-Formyltetrahydrofolate -> 5,6,7,8-Tetrahydrofolate + H+ + uridine 5''-diphospho-{beta}-4-deoxy-4-formamido-L-arabinose | cytosol | 2.1.2.13 | ETEC_2389 | -

Genes: ETEC_3465, ETEC_3466, ETEC_3464, ETEC_4607, ETEC_4608, ETEC_3862, ETEC_2311, ETEC_0982, ETEC_4076, ETEC_4067, ETEC_4074, ETEC_1118, ETEC_1888, ETEC_2497, ETEC_3872, ETEC_3323, ETEC_0196, ETEC_3871, ETEC_3864, ETEC_3863, ETEC_3873, ETEC_0986, ETEC_3463, ETEC_1319, ETEC_2391, ETEC_0651, ETEC_0177, ETEC_3874, wbbJ, ETEC_3790, ETEC_0247, ETEC_0983, ETEC_0174, ETEC_1159, ETEC_0176, ETEC_2389, ETEC_2387, ETEC_0094, ETEC_2392, ETEC_2393, ETEC_2390, ETEC_2388, ETEC_0576